One subsystem of MegaModel for ASV00410 from 2 GCFs (ModelSEED/ProjectNotebooks), a genome-scale metabolic model of an organism or community that the file does not name: 3 reactions and 1 gene.
The model file names no subsystems; reactions are grouped by the subsystem or pathway that their identifiers have in BiGG, VMH, KEGG or MetaCyc, so a group may be only a fragment of its pathway.

1. GTP 7, 8-8, 9-Dihydrolase, EC 3.5.4.16
   GTP + H2O → Formamidopyrimidine nucleoside triphosphate  (cytosol)
   Genes: g.24438.CDS.2052

2. 2-Amino-4-Hydroxy-6- (Erythro-1, 2, 3-Trihydroxypropyl) Dihydropteridine Triphosphate 7, 8-8, 9-Dihydrolase, EC 3.5.4.16
   7,8-dihydroneopterin 3-triphosphate(4-) + H2O → 2,5-Diamino-6-(5-triphosphoryl-3,4-trihydroxy-2-oxopentyl)- amino-4-oxopyrimidine  (cytosol)
   Genes: g.24438.CDS.2052

3. GTP 7, 8-8, 9-Dihydrolase, EC 3.5.4.16
   2,5-Diaminopyrimidine nucleoside triphosphate → 2,5-Diamino-6-(5-triphosphoryl-3,4-trihydroxy-2-oxopentyl)- amino-4-oxopyrimidine  (cytosol)
   Genes: g.24438.CDS.2052

Subsystem: TETRAHYDROBIOPTERIN METABOLISM